Cardiolipin Biosynthesis CL(10:0/10:0/11:0/14:0) (SMP0175311, PW177003)

Organism: Homo sapiens
Category: Metabolic

Summary:
Cardiolipin (CL) is an important component of the inner mitochondrial membrane where it constitutes about 20% of the total lipid composition. It is essential for the optimal function of numerous enzymes that are involved in mitochondrial energy metabolism (Wikipedia). Cardiolipin biosynthesis occurs mainly in the mitochondria, but there also exists an alternative synthesis route for CDP-diacylglycerol that takes place in the endoplasmic reticulum. This second route may supplement this pathway. All membrane-localized enzymes are coloured dark green in the image. First, dihydroxyacetone phosphate (or glycerone phosphate) from glycolysis is used by the cytosolic enzyme glycerol-3-phosphate dehydrogenase [NAD(+)] to synthesize sn-glycerol 3-phosphate. Second, the mitochondrial outer membrane enzyme glycerol-3-phosphate acyltransferase esterifies an acyl-group to the sn-1 position of sn-glycerol 3-phosphate to form 1-acyl-sn-glycerol 3-phosphate (lysophosphatidic acid or LPA). Third, the enzyme 1-acyl-sn-glycerol-3-phosphate acyltransferase converts LPA into phosphatidic acid (PA or 1,2-diacyl-sn-glycerol 3-phosphate) by esterifying an acyl-group to the sn-2 position of the glycerol backbone. PA is then transferred to the inner mitochondrial membrane to continue cardiolipin synthesis. Fourth, magnesium-dependent phosphatidate cytidylyltransferase catalyzes the conversion of PA into CDP-diacylglycerol. Fifth, CDP-diacylglycerol--glycerol-3-phosphate 3-phosphatidyltransferase synthesizes phosphatidylglycerophosphate (PGP). Sixth, phosphatidylglycerophosphatase and protein-tyrosine phosphatase dephosphorylates PGP to form phosphatidylglycerol (PG). Last, cardiolipin synthase catalyzes the synthesis of cardiolipin by transferring a phosphatidyl group from a second CDP-diacylglycerol to PG. It requires a divalent metal cation cofactor.

Proteins:
Glycerol-3-phosphate dehydrogenase [NAD(+)], cytoplasmic (GPD1, P21695); 1-Acyl-sn-glycerol-3-phosphate acyltransferase epsilon (AGPAT5, Q9NUQ2); Phosphatidate cytidylyltransferase 2 (CDS2, O95674); CDP-diacylglycerol--glycerol-3-phosphate 3-phosphatidyltransferase, mitochondrial (PGS1, Q32NB8); Phosphatidylglycerophosphatase and protein-tyrosine phosphatase 1 (PTPMT1, Q8WUK0); Cardiolipin synthase (CRLS1, Q9UJA2); Glycerol-3-phosphate acyltransferase

Genes in the diagram:
GPAM

Metabolites:
CDP-DG(10:0/10:0); Coenzyme A; Cytidine monophosphate; Cytidine triphosphate; Decanoyl-CoA; Dihydroxyacetone phosphate; Glycerol 3-phosphate; Hydrogen Ion; LysoPA(10:0/0:0); NAD; NADH; PA(10:0/10:0); PG(16:0/16:0); PGP(10:0/10:0); Phosphate; Pyrophosphate; Water

Reactions among these elements:
1. Dihydroxyacetone phosphate + NADH => Glycerol 3-phosphate + NAD; catalysed by Glycerol-3-phosphate dehydrogenase [NAD(+)], cytoplasmic (GPD1)
2. Decanoyl-CoA + Glycerol 3-phosphate => Coenzyme A + LysoPA(10:0/0:0); catalysed by Glycerol-3-phosphate acyltransferase (GPAM), glycerol-3-phosphate acyltransferase
3. LysoPA(10:0/0:0) + Decanoyl-CoA => Coenzyme A + PA(10:0/10:0); catalysed by 1-Acyl-sn-glycerol-3-phosphate acyltransferase epsilon

References:
PMID 16678169, PMID 21173190, PMID 22409430, PMID 18238778, PMID 16460752, PMID 24549054, PMID 7772607, PMID 14702039, PMID 17974005